One subsystem of BT_549_Zielinski_2017_core (PhysiCelldFBA/dfba_sbml_models), a genome-scale metabolic model of Homo sapiens: 8 reactions and 6 genes.
The model file names no subsystems; reactions are grouped by the subsystem or pathway that their identifiers have in BiGG, VMH, KEGG or MetaCyc, so a group may be only a fragment of its pathway.

1. arginase (m), EC 3.5.3.1
   L-Arginine + H2O → Ornithine + Urea  (mitochondrion)
   Genes: ARG2

2. ornithine carbamoyltransferase, irreversible, EC 2.1.3.3
   Carbamoyl phosphate + Ornithine → L-Citrulline + H+ + Phosphate  (mitochondrion)
   Genes: OTC

3. ornithine transaminase reversible (m), EC 2.6.1.13
   2-Oxoglutarate + Ornithine ⇌ L-Glutamate + L-Glutamate 5-semialdehyde  (mitochondrion)
   Genes: OAT

4. glutamate 5-kinase (m), EC 2.7.2.11
   ATP + L-Glutamate → ADP + L-Glutamate 5-phosphate  (mitochondrion)
   Genes: ALDH18A1

5. glutamate-5-semialdehyde dehydrogenase (m), EC 1.2.1.41
   L-Glutamate 5-phosphate + H+ + Nicotinamide adenine dinucleotide phosphate - reduced → L-Glutamate 5-semialdehyde + Nicotinamide adenine dinucleotide phosphate + Phosphate  (mitochondrion)
   Genes: ALDH18A1

6. Urea transport via diffusion
   Urea [cytosol] ⇌ Urea [mitochondrion]
   Genes: AQP9

7. glycine amidinotransferase (c), EC 2.1.4.1
   L-Arginine + Glycine ⇌ Guanidinoacetate + Ornithine  (cytosol)
   Genes: GATM

8. HCO3 equilibration reaction, EC 4.2.1.1
   CO2 + H2O ⇌ H+ + Bicarbonate  (mitochondrion)

Subsystem: Urea cycle/amino group metabolism